Transport reactions in Homo sapiens (part 6 of 22)
Subsystem of Generic genome-scale metabolic model of Homo sapiens (QuantitativeBiology/ai-hackathon-humangem), a genome-scale metabolic model of Homo sapiens. It holds 4018 reactions and 538 genes.

751. transport of ornithine and phenylalanine (cytosol to extracellular)
   Na+ [extracellular] + ornithine [cytosol] + phenylalanine [extracellular] → Na+ [cytosol] + ornithine [extracellular] + phenylalanine [cytosol]
   Genes: SLC7A6
   Evidence: PMID 14770309, 14770310

752. transport of ornithine and phenylalanine (cytosol to extracellular)
   ornithine [extracellular] + phenylalanine [cytosol] → ornithine [cytosol] + phenylalanine [extracellular]
   Genes: SLC7A9 and SLC7A6 and SLC3A1
   Evidence: PMID 14770309, 14770310

753. transport of ornithine and tyrosine (cytosol to extracellular)
   Na+ [extracellular] + ornithine [cytosol] + tyrosine [extracellular] → Na+ [cytosol] + ornithine [extracellular] + tyrosine [cytosol]
   Genes: SLC7A6
   Evidence: PMID 14770309, 14770310

754. transport of ornithine and tyrosine (cytosol to extracellular)
   ornithine [extracellular] + tyrosine [cytosol] → ornithine [cytosol] + tyrosine [extracellular]
   Genes: SLC7A9 and SLC7A6 and SLC3A1
   Evidence: PMID 14770309, 14770310

755. transport of cysteine and ornithine (cytosol to extracellular)
   cysteine [extracellular] + Na+ [extracellular] + ornithine [cytosol] → cysteine [cytosol] + Na+ [cytosol] + ornithine [extracellular]
   Genes: SLC7A6
   Evidence: PMID 14770309, 14770310

756. transport of ornithine and proline (cytosol to extracellular)
   ornithine [extracellular] + proline [cytosol] → ornithine [cytosol] + proline [extracellular]
   Genes: SLC7A9 and SLC7A6 and SLC3A1
   Evidence: PMID 14770309, 14770310

757. transport of ornithine and valine (cytosol to extracellular)
   Na+ [extracellular] + ornithine [cytosol] + valine [extracellular] → Na+ [cytosol] + ornithine [extracellular] + valine [cytosol]
   Genes: SLC7A6
   Evidence: PMID 14770309, 14770310

758. transport of asparagine and ornithine (cytosol to extracellular)
   asparagine [cytosol] + ornithine [extracellular] → asparagine [extracellular] + ornithine [cytosol]
   Genes: SLC7A9 and SLC7A6 and SLC3A1
   Evidence: PMID 14770309, 14770310

759. transport of ornithine and threonine (cytosol to extracellular)
   Na+ [extracellular] + ornithine [cytosol] + threonine [extracellular] → Na+ [cytosol] + ornithine [extracellular] + threonine [cytosol]
   Genes: SLC7A6
   Evidence: PMID 14770309, 14770310

760. transport of ornithine and valine (cytosol to extracellular)
   ornithine [extracellular] + valine [cytosol] → ornithine [cytosol] + valine [extracellular]
   Genes: SLC7A9 and SLC7A6 and SLC3A1
   Evidence: PMID 14770309, 14770310

761. transport of valine (cytosol to extracellular)
   valine [cytosol] ⇌ valine [extracellular]
   Genes: (SLC7A8 and SLC3A2) or SLC7A5 or SLC36A1 or SLC43A1 or SLC7A7 or SLC43A2
   Evidence: PMID 12930836, 16288981, 911815, 10049700, 10574970, 11389679, 11557028, 11564694, 12824232, 14574404

762. transport of valine (cytosol to extracellular)
   Na+ [extracellular] + valine [extracellular] → Na+ [cytosol] + valine [cytosol]
   Genes: SLC6A15 or SLC6A19
   Evidence: PMID 12930836, 17322374

763. Valine Reversible Mitochondrial Transport
   valine [cytosol] ⇌ valine [mitochondria]
   Evidence: PMID 11004451

764. transport of valine (cytosol to mitochondria)
   H+ [inner mitochondria] + valine [cytosol] → H+ [mitochondria] + valine [mitochondria]

765. transport of serine and valine (cytosol to extracellular)
   serine [cytosol] + valine [extracellular] ⇌ serine [extracellular] + valine [cytosol]
   Genes: SLC7A5
   Evidence: PMID 14770309, 14770310

766. transport of serine and tryptophan (cytosol to extracellular)
   serine [cytosol] + tryptophan [extracellular] ⇌ serine [extracellular] + tryptophan [cytosol]
   Genes: SLC7A5
   Evidence: PMID 14770309, 14770310

767. transport of serine and threonine (cytosol to extracellular)
   serine [cytosol] + threonine [extracellular] ⇌ serine [extracellular] + threonine [cytosol]
   Genes: SLC7A5
   Evidence: PMID 14770309, 14770310

768. transport of serine and tryptophan (cytosol to extracellular)
   Na+ [extracellular] + serine [extracellular] + tryptophan [cytosol] → Na+ [cytosol] + serine [cytosol] + tryptophan [extracellular]
   Genes: SLC7A6 or SLC7A5
   Evidence: PMID 14770309, 14770310

769. transport of serine and tryptophan (cytosol to extracellular)
   Na+ [extracellular] + serine [cytosol] + tryptophan [extracellular] → Na+ [cytosol] + serine [extracellular] + tryptophan [cytosol]
   Genes: SLC7A5
   Evidence: PMID 14770309, 14770310

770. transport of serine and tyrosine (cytosol to extracellular)
   Na+ [extracellular] + serine [extracellular] + tyrosine [cytosol] → Na+ [cytosol] + serine [cytosol] + tyrosine [extracellular]
   Genes: SLC7A5
   Evidence: PMID 14770309, 14770310

771. transport of serine and tyrosine (cytosol to extracellular)
   Na+ [extracellular] + serine [cytosol] + tyrosine [extracellular] → Na+ [cytosol] + serine [extracellular] + tyrosine [cytosol]
   Genes: SLC7A6
   Evidence: PMID 14770309, 14770310

772. transport of serine and valine (cytosol to extracellular)
   Na+ [extracellular] + serine [extracellular] + valine [cytosol] → Na+ [cytosol] + serine [cytosol] + valine [extracellular]
   Genes: SLC7A5
   Evidence: PMID 14770309, 14770310

773. transport of serine and threonine (cytosol to extracellular)
   Na+ [extracellular] + serine [cytosol] + threonine [extracellular] → Na+ [cytosol] + serine [extracellular] + threonine [cytosol]
   Genes: SLC7A6 or SLC1A5 or SLC1A4
   Evidence: PMID 14770309, 14770310

774. transport of serine and threonine (cytosol to extracellular)
   Na+ [extracellular] + serine [extracellular] + threonine [cytosol] → Na+ [cytosol] + serine [cytosol] + threonine [extracellular]
   Genes: SLC1A5 or SLC1A4
   Evidence: PMID 14770309, 14770310

775. transport of cystine and serine (cytosol to extracellular)
   cystine [extracellular] + serine [cytosol] → cystine [cytosol] + serine [extracellular]
   Genes: SLC7A9 and SLC7A6 and SLC3A1

776. transport of serine (cytosol to extracellular)
   H+ [extracellular] + serine [extracellular] → H+ [cytosol] + serine [cytosol]
   Genes: SLC36A1 or SLC36A3 or SLC36A2
   Evidence: PMID 12748860

777. transport of serine (cytosol to extracellular)
   Na+ [extracellular] + serine [extracellular] → Na+ [cytosol] + serine [cytosol]
   Genes: SLC6A15 or SLC38A1 or SLC38A2 or SLC38A4 or SLC6A19
   Evidence: PMID 12845534, 10823827, 11452978, 15632147

778. transport of serine (cytosol to extracellular)
   H+ [cytosol] + Na+ [extracellular] + serine [extracellular] → H+ [extracellular] + Na+ [cytosol] + serine [cytosol]
   Genes: SLC38A5 or SLC38A1 or SLC38A2 or SLC38A4
   Evidence: PMID 12845534

779. transport of serine (cytosol to extracellular)
   H+ [cytosol] + 2 Na+ [extracellular] + serine [extracellular] → H+ [extracellular] + 2 Na+ [cytosol] + serine [cytosol]
   Genes: SLC38A5

780. transport of chloride and serine (cytosol to extracellular)
   chloride [extracellular] + 2 Na+ [extracellular] + serine [extracellular] → chloride [cytosol] + 2 Na+ [cytosol] + serine [cytosol]
   Genes: SLC6A14

781. Serine Transport by B0At3
   chloride [extracellular] + Na+ [extracellular] + serine [extracellular] → chloride [cytosol] + Na+ [cytosol] + serine [cytosol]
   Genes: CLTRN and SLC6A18

782. transport of threonine (cytosol to extracellular)
   threonine [extracellular] → threonine [cytosol]
   Genes: (SLC7A8 and SLC3A2) or SLC7A5 or SLC36A1 or SLC7A10 or SLC43A1 or SLC7A7 or SLC7A3
   Evidence: PMID 12930836, 16288981, 911815, 10049700, 10574970, 11389679, 11557028, 11564694, 12824232, 14574404

783. transport of threonine (cytosol to mitochondria)
   threonine [cytosol] → threonine [mitochondria]
   Evidence: PMID 911815, 12930836, 16288981

784. transport of threonine and tryptophan (cytosol to extracellular)
   threonine [cytosol] + tryptophan [extracellular] ⇌ threonine [extracellular] + tryptophan [cytosol]
   Genes: SLC7A5
   Evidence: PMID 14770309, 14770310

785. transport of threonine (cytosol to extracellular)
   Na+ [extracellular] + threonine [extracellular] → Na+ [cytosol] + threonine [cytosol]
   Genes: SLC6A15 or SLC38A1 or SLC38A2 or SLC38A4
   Evidence: PMID 12845534, 10823827, 11452978, 15632147

786. transport of threonine and tyrosine (cytosol to extracellular)
   threonine [cytosol] + tyrosine [extracellular] ⇌ threonine [extracellular] + tyrosine [cytosol]
   Genes: SLC7A5
   Evidence: PMID 14770309, 14770310

787. transport of threonine and valine (cytosol to extracellular)
   threonine [cytosol] + valine [extracellular] ⇌ threonine [extracellular] + valine [cytosol]
   Genes: SLC7A5
   Evidence: PMID 14770309, 14770310

788. transport of threonine and tryptophan (cytosol to extracellular)
   Na+ [extracellular] + threonine [extracellular] + tryptophan [cytosol] → Na+ [cytosol] + threonine [cytosol] + tryptophan [extracellular]
   Evidence: PMID 14770309, 14770310

789. transport of methionine and threonine (cytosol to extracellular)
   methionine [extracellular] + Na+ [extracellular] + threonine [cytosol] → methionine [cytosol] + Na+ [cytosol] + threonine [extracellular]
   Genes: SLC7A5
   Evidence: PMID 14770309, 14770310

790. transport of proline and threonine (cytosol to extracellular)
   Na+ [extracellular] + proline [cytosol] + threonine [extracellular] → Na+ [cytosol] + proline [extracellular] + threonine [cytosol]
   Evidence: PMID 14770309, 14770310

791. transport of proline (cytosol to extracellular)
   H+ [extracellular] + proline [extracellular] → H+ [cytosol] + proline [cytosol]
   Genes: SLC36A1 or SLC36A4 or SLC36A3 or SLC36A2
   Evidence: PMID 12748860

792. Glutamate Intake by System Asct-1 Transporter
   glutamate [extracellular] + Na+ [extracellular] + proline [cytosol] → glutamate [cytosol] + Na+ [cytosol] + proline [extracellular]
   Evidence: PMID 14502423, 11824937
   Note: ISBN:9780121533502 chapter 10, pages 389-391

793. transport of cystine and glutamate (cytosol to extracellular)
   cystine [extracellular] + glutamate [cytosol] → cystine [cytosol] + glutamate [extracellular]
   Genes: SLC7A11 and SLC3A2
   Evidence: PMID 14770309, 14770310

794. transport of glutamate (cytosol to extracellular)
   glutamate [extracellular] + H+ [extracellular] + K+ [cytosol] + 3 Na+ [extracellular] → glutamate [cytosol] + H+ [cytosol] + K+ [extracellular] + 3 Na+ [cytosol]
   Genes: SLC1A3 or SLC1A6 or SLC1A1 or SLC1A2 or SLC1A7
   Evidence: PMID 14530974

795. transport of glutamate (cytosol to mitochondria)
   glutamate [cytosol] + H+ [cytosol] → glutamate [mitochondria] + H+ [mitochondria]
   Genes: SLC25A22 or SLC25A18
   Evidence: PMID 14598172, 8132483

796. transport of glutamate (cytosol to extracellular)
   ATP [cytosol] + glutamate [cytosol] + H2O [cytosol] → ADP [cytosol] + glutamate [extracellular] + H+ [cytosol] + Pi [cytosol]
   Genes: SLC17A6 or SLC17A7 or SLC17A8

797. transport of glutamate (cytosol to extracellular)
   glutamate [extracellular] + Na+ [extracellular] → glutamate [cytosol] + Na+ [cytosol]
   Genes: SLC1A3 or SLC1A6 or SLC1A1 or SLC1A2 or SLC1A7
   Evidence: PMID 10823827

798. transport of glutamate (cytosol to endoplasmic reticulum)
   glutamate [cytosol] ⇌ glutamate [endoplasmic reticulum]

799. Orotate-Glutamate Antiport, EC 3.1.1.31
   glutamate [cytosol] + orotate [extracellular] ⇌ glutamate [extracellular] + orotate [cytosol]
   Genes: SLC22A7

800. Glutamate Transport by B0At3
   chloride [extracellular] + glutamate [extracellular] + Na+ [extracellular] → chloride [cytosol] + glutamate [cytosol] + Na+ [cytosol]
   Genes: CLTRN and SLC6A18

801. transport of orotate (cytosol to extracellular)
   orotate [cytosol] ⇌ orotate [extracellular]
   Evidence: PMID 7419607

802. Orotate Transporter
   H+ [extracellular] + orotate [extracellular] → H+ [cytosol] + orotate [cytosol]
   Evidence: PMID 21749716

803. Transport of L-Proline by the Apical Imino Amino Acid Transporters
   chloride [extracellular] + 2 Na+ [extracellular] + proline [extracellular] → chloride [cytosol] + 2 Na+ [cytosol] + proline [cytosol]
   Genes: CLTRN and SLC6A20
   Evidence: PMID 19657969, 15632147, 18195088, 18400692

804. transport of proline (cytosol to extracellular)
   2 Na+ [extracellular] + proline [extracellular] → 2 Na+ [cytosol] + proline [cytosol]
   Genes: SLC6A7

805. transport of chloride and proline (cytosol to extracellular)
   chloride [extracellular] + Na+ [extracellular] + proline [extracellular] → chloride [cytosol] + Na+ [cytosol] + proline [cytosol]
   Genes: SLC6A7

806. transport of threonine and tryptophan (cytosol to extracellular)
   Na+ [extracellular] + threonine [cytosol] + tryptophan [extracellular] → Na+ [cytosol] + threonine [extracellular] + tryptophan [cytosol]
   Genes: SLC7A5
   Evidence: PMID 14770309, 14770310

807. transport of homoserine and threonine (cytosol to extracellular)
   homoserine [cytosol] + Na+ [extracellular] + threonine [extracellular] → homoserine [extracellular] + Na+ [cytosol] + threonine [cytosol]
   Evidence: PMID 14770309, 14770310

808. transport of phenylalanine and threonine (cytosol to extracellular)
   Na+ [extracellular] + phenylalanine [extracellular] + threonine [cytosol] → Na+ [cytosol] + phenylalanine [cytosol] + threonine [extracellular]
   Evidence: PMID 14770309, 14770310

809. Transport of Methyl-Histidine by System L Transport (Lat2), EC 3.1.1.4
   phenylalanine [cytosol] + 3-Methylhistidine [extracellular] ⇌ phenylalanine [extracellular] + 3-Methylhistidine [cytosol]
   Evidence: PMID 2506342

810. Transport of L-Phenylalanine by Atb0 Transporter
   chloride [extracellular] + 2 Na+ [extracellular] + phenylalanine [extracellular] → chloride [cytosol] + 2 Na+ [cytosol] + phenylalanine [cytosol]
   Genes: SLC6A14
   Evidence: PMID 18195088

811. Transport of Phenylalanine by Y+Lat1 Or Y+Lat2 with Symport of H
   arginine [cytosol] + H+ [extracellular] + phenylalanine [extracellular] → arginine [extracellular] + H+ [cytosol] + phenylalanine [cytosol]
   Genes: (SLC7A6 and SLC3A2) or (SLC7A7 and SLC3A2)
   Evidence: PMID 11546643, 18195088

812. Phenylalanine Transport by B0At3
   chloride [extracellular] + Na+ [extracellular] + phenylalanine [extracellular] → chloride [cytosol] + Na+ [cytosol] + phenylalanine [cytosol]
   Genes: CLTRN and SLC6A18

813. Transport of Methyl-Histidine by System N Transport, EC 3.1.1.4
   Na+ [cytosol] + 3-Methylhistidine [cytosol] ⇌ Na+ [extracellular] + 3-Methylhistidine [extracellular]
   Evidence: PMID 2506342

814. Transport of Methyl-Histidine by System L Transport (Lat1), EC 3.1.1.4
   leucine [cytosol] + 3-Methylhistidine [extracellular] ⇌ leucine [extracellular] + 3-Methylhistidine [cytosol]
   Evidence: PMID 2506342

815. transport of chloride and leucine (cytosol to extracellular)
   chloride [extracellular] + leucine [extracellular] + 2 Na+ [extracellular] → chloride [cytosol] + leucine [cytosol] + 2 Na+ [cytosol]
   Genes: SLC6A14

816. Transport of 3-O-Methyldopa
   3-O-methyldopa [extracellular] + leucine [cytosol] ⇌ 3-O-methyldopa [cytosol] + leucine [extracellular]
   Evidence: PMID 2095572

817. Transport of 3-Methoxy-Tyrosine into Mitochondrial
   3-O-methyldopa [cytosol] → 3-O-methyldopa [mitochondria]

818. Leucine Transport by B0At3
   chloride [extracellular] + leucine [extracellular] + Na+ [extracellular] → chloride [cytosol] + leucine [cytosol] + Na+ [cytosol]
   Genes: CLTRN and SLC6A18

819. Transport of L-Threonine by Atb0 Transporter
   chloride [extracellular] + 2 Na+ [extracellular] + threonine [extracellular] → chloride [cytosol] + 2 Na+ [cytosol] + threonine [cytosol]
   Genes: SLC6A14
   Evidence: PMID 18195088

820. transport of threonine and tyrosine (cytosol to extracellular)
   Na+ [extracellular] + threonine [cytosol] + tyrosine [extracellular] → Na+ [cytosol] + threonine [extracellular] + tyrosine [cytosol]
   Evidence: PMID 14770309, 14770310

821. transport of tryptophan and tyrosine (cytosol to extracellular)
   tryptophan [cytosol] + tyrosine [extracellular] ⇌ tryptophan [extracellular] + tyrosine [cytosol]
   Genes: SLC7A5
   Evidence: PMID 14770309, 14770310

822. transport of tryptophan (cytosol to extracellular)
   tryptophan [cytosol] ⇌ tryptophan [extracellular]
   Genes: (SLC7A8 and SLC3A2) or SLC7A5 or SLC16A10 or SLC36A1 or SLC43A1 or SLC7A7 or SLC43A2
   Evidence: PMID 12930836, 16288981, 911815, 10049700, 10574970, 11389679, 11557028, 11564694, 12824232, 14574404

823. transport of tryptophan (cytosol to extracellular)
   Na+ [extracellular] + tryptophan [extracellular] → Na+ [cytosol] + tryptophan [cytosol]
   Genes: SLC6A19

824. transport of tryptophan and valine (cytosol to extracellular)
   tryptophan [cytosol] + valine [extracellular] ⇌ tryptophan [extracellular] + valine [cytosol]
   Genes: SLC7A5
   Evidence: PMID 14770309, 14770310

825. transport of tryptophan and tyrosine (cytosol to extracellular)
   Na+ [extracellular] + tryptophan [extracellular] + tyrosine [cytosol] → Na+ [cytosol] + tryptophan [cytosol] + tyrosine [extracellular]
   Genes: SLC7A5
   Evidence: PMID 14770309, 14770310

826. transport of tryptophan and tyrosine (cytosol to extracellular)
   Na+ [extracellular] + tryptophan [cytosol] + tyrosine [extracellular] → Na+ [cytosol] + tryptophan [extracellular] + tyrosine [cytosol]
   Evidence: PMID 14770309, 14770310

827. transport of tryptophan and valine (cytosol to extracellular)
   Na+ [extracellular] + tryptophan [extracellular] + valine [cytosol] → Na+ [cytosol] + tryptophan [cytosol] + valine [extracellular]
   Genes: SLC7A5
   Evidence: PMID 14770309, 14770310

828. transport of tryptophan and valine (cytosol to extracellular)
   Na+ [extracellular] + tryptophan [cytosol] + valine [extracellular] → Na+ [cytosol] + tryptophan [extracellular] + valine [cytosol]
   Evidence: PMID 14770309, 14770310

829. Transport of L-Tryptophan by Atb0 Transporter
   chloride [extracellular] + 2 Na+ [extracellular] + tryptophan [extracellular] → chloride [cytosol] + 2 Na+ [cytosol] + tryptophan [cytosol]
   Genes: SLC6A14
   Evidence: PMID 18195088

830. Transport of 3-Hydroxy-L-Kynurenine
   3-hydroxy-L-kynurenine [extracellular] + tryptophan [cytosol] ⇌ 3-hydroxy-L-kynurenine [cytosol] + tryptophan [extracellular]
   Genes: SLC7A5

831. Tyrptophan Transport by B0At3
   chloride [extracellular] + Na+ [extracellular] + tryptophan [extracellular] → chloride [cytosol] + Na+ [cytosol] + tryptophan [cytosol]
   Genes: CLTRN and SLC6A18

832. transport of tyrosine and valine (cytosol to extracellular)
   tyrosine [cytosol] + valine [extracellular] ⇌ tyrosine [extracellular] + valine [cytosol]
   Genes: SLC7A5
   Evidence: PMID 14770309, 14770310

833. transport of tyrosine and valine (cytosol to extracellular)
   Na+ [extracellular] + tyrosine [extracellular] + valine [cytosol] → Na+ [cytosol] + tyrosine [cytosol] + valine [extracellular]
   Evidence: PMID 14770309, 14770310

834. transport of threonine and valine (cytosol to extracellular)
   Na+ [extracellular] + threonine [cytosol] + valine [extracellular] → Na+ [cytosol] + threonine [extracellular] + valine [cytosol]
   Evidence: PMID 14770309, 14770310

835. transport of methionine and valine (cytosol to extracellular)
   methionine [extracellular] + Na+ [extracellular] + valine [cytosol] → methionine [cytosol] + Na+ [cytosol] + valine [extracellular]
   Genes: SLC7A5
   Evidence: PMID 14770309, 14770310

836. transport of homoserine and valine (cytosol to extracellular)
   homoserine [cytosol] + Na+ [extracellular] + valine [extracellular] → homoserine [extracellular] + Na+ [cytosol] + valine [cytosol]
   Evidence: PMID 14770309, 14770310

837. transport of chloride and valine (cytosol to extracellular)
   chloride [extracellular] + 2 Na+ [extracellular] + valine [extracellular] → chloride [cytosol] + 2 Na+ [cytosol] + valine [cytosol]
   Genes: SLC6A14

838. Valine Transport by B0At3
   chloride [extracellular] + Na+ [extracellular] + valine [extracellular] → chloride [cytosol] + Na+ [cytosol] + valine [cytosol]
   Genes: CLTRN and SLC6A18

839. Transport of L-Tyrosine by Atb0 Transporter
   chloride [extracellular] + 2 Na+ [extracellular] + tyrosine [extracellular] → chloride [cytosol] + 2 Na+ [cytosol] + tyrosine [cytosol]
   Genes: SLC6A14
   Evidence: PMID 18195088

840. Tyrosine Transport by B0At3
   chloride [extracellular] + Na+ [extracellular] + tyrosine [extracellular] → chloride [cytosol] + Na+ [cytosol] + tyrosine [cytosol]
   Genes: CLTRN and SLC6A18

841. transport of ornithine and threonine (cytosol to extracellular)
   ornithine [extracellular] + threonine [cytosol] → ornithine [cytosol] + threonine [extracellular]
   Genes: SLC7A9 and SLC7A6 and SLC3A1
   Evidence: PMID 14770309, 14770310

842. transport of citrulline and threonine (cytosol to extracellular)
   citrulline [extracellular] + threonine [cytosol] → citrulline [cytosol] + threonine [extracellular]
   Genes: SLC7A9 and SLC7A6 and SLC3A1
   Evidence: PMID 14770309, 14770310

843. transport of homoserine and ornithine (cytosol to extracellular)
   homoserine [cytosol] + ornithine [extracellular] → homoserine [extracellular] + ornithine [cytosol]
   Genes: SLC7A9 and SLC7A6 and SLC3A1
   Evidence: PMID 14770309, 14770310

844. transport of isoleucine and ornithine (cytosol to extracellular)
   isoleucine [cytosol] + ornithine [extracellular] → isoleucine [extracellular] + ornithine [cytosol]
   Genes: SLC7A9 and SLC7A6 and SLC3A1
   Evidence: PMID 14770309, 14770310

845. transport of chloride and isoleucine (cytosol to extracellular)
   chloride [extracellular] + isoleucine [extracellular] + 2 Na+ [extracellular] → chloride [cytosol] + isoleucine [cytosol] + 2 Na+ [cytosol]
   Genes: SLC6A14

846. transport of isoleucine and lysine (cytosol to extracellular)
   isoleucine [cytosol] + lysine [extracellular] → isoleucine [extracellular] + lysine [cytosol]
   Genes: SLC7A9 and SLC7A6 and SLC3A1
   Evidence: PMID 14770309, 14770310

847. Iso-Leucine Transport by B0At3
   chloride [extracellular] + isoleucine [extracellular] + Na+ [extracellular] → chloride [cytosol] + isoleucine [cytosol] + Na+ [cytosol]
   Genes: CLTRN and SLC6A18

848. transport of citrulline and isoleucine (cytosol to extracellular)
   citrulline [extracellular] + isoleucine [cytosol] → citrulline [cytosol] + isoleucine [extracellular]
   Genes: SLC7A9 and SLC7A6 and SLC3A1
   Evidence: PMID 14770309, 14770310

849. transport of lysine (cytosol to peroxisome)
   lysine [cytosol] → lysine [peroxisome]
   Genes: PXMP2
   Evidence: PMID 19352492
   Note: PXMP2 forms a non-selective pore in the peroxisomal membrane; Pxmp2-/- mice keep part of this permeability (PMID:19352492)

850. transport of lysine (cytosol to nucleus)
   lysine [cytosol] ⇌ lysine [nucleus]

851. Transport of Methionine by Y+Lat1 Or Y+Lat2 with Symporter of H
   arginine [cytosol] + H+ [extracellular] + methionine [extracellular] → arginine [extracellular] + H+ [cytosol] + methionine [cytosol]
   Genes: (SLC7A6 and SLC3A2) or (SLC7A7 and SLC3A2)
   Evidence: PMID 11546643, 18195088

852. transport of chloride and methionine (cytosol to extracellular)
   chloride [extracellular] + methionine [extracellular] + 2 Na+ [extracellular] → chloride [cytosol] + methionine [cytosol] + 2 Na+ [cytosol]
   Genes: SLC6A14

853. Methionine Transport by B0At3
   chloride [extracellular] + methionine [extracellular] + Na+ [extracellular] → chloride [cytosol] + methionine [cytosol] + Na+ [cytosol]
   Genes: CLTRN and SLC6A18

854. transport of ornithine (cytosol to mitochondria)
   H+ [cytosol] + ornithine [mitochondria] → H+ [mitochondria] + ornithine [cytosol]
   Genes: SLC25A15 or SLC25A2
   Evidence: PMID 14598172, 8132483

855. transport of lysine (cytosol to mitochondria)
   H+ [cytosol] + lysine [mitochondria] → H+ [mitochondria] + lysine [cytosol]
   Genes: SLC25A15 or SLC25A2
   Evidence: PMID 14598172, 8132483

856. transport of lysine (cytosol to extracellular)
   lysine [extracellular] + Na+ [extracellular] → lysine [cytosol] + Na+ [cytosol]
   Genes: SLC22A5

857. transport of chloride and lysine (cytosol to extracellular)
   chloride [extracellular] + lysine [extracellular] + 2 Na+ [extracellular] → chloride [cytosol] + lysine [cytosol] + 2 Na+ [cytosol]
   Genes: SLC6A14

858. transport of citrulline and homoserine (cytosol to extracellular)
   citrulline [extracellular] + homoserine [cytosol] → citrulline [cytosol] + homoserine [extracellular]
   Genes: SLC7A9 and SLC7A6 and SLC3A1
   Evidence: PMID 14770309, 14770310

859. Transport of L-Homoserine, Mitochondrial
   homoserine [mitochondria] ⇌ homoserine [cytosol]

860. Diffusion of Putriscine into the Endothelial Cells
   putrescine [extracellular] ⇌ putrescine [cytosol]
   Evidence: PMID 9505881, 11564949

861. transport of putrescine (cytosol to mitochondria)
   putrescine [cytosol] ⇌ putrescine [mitochondria]
   Evidence: PMID 1526979

862. transport of chloride and histidine (cytosol to extracellular)
   chloride [extracellular] + histidine [extracellular] + 2 Na+ [extracellular] → chloride [cytosol] + histidine [cytosol] + 2 Na+ [cytosol]
   Genes: SLC6A14

863. Transport of L-Glutamine by Atb0 Transporter
   chloride [extracellular] + glutamine [extracellular] + 2 Na+ [extracellular] → chloride [cytosol] + glutamine [cytosol] + 2 Na+ [cytosol]
   Genes: SLC6A14
   Evidence: PMID 18195088

864. transport of cysteine (cytosol to extracellular)
   cysteine [extracellular] + Na+ [extracellular] → cysteine [cytosol] + Na+ [cytosol]
   Genes: SLC6A15 or SLC1A5 or SLC1A4 or SLC38A4 or SLC6A19
   Evidence: PMID 12845534, 10823827, 11452978, 15632147

865. transport of chloride and cysteine (cytosol to extracellular)
   chloride [extracellular] + cysteine [extracellular] + 2 Na+ [extracellular] → chloride [cytosol] + cysteine [cytosol] + 2 Na+ [cytosol]
   Genes: SLC6A14

866. Cysteine Transport by B0At3
   chloride [extracellular] + cysteine [extracellular] + Na+ [extracellular] → chloride [cytosol] + cysteine [cytosol] + Na+ [cytosol]
   Genes: CLTRN and SLC6A18

867. transport of alanine (cytosol to extracellular)
   alanine [extracellular] + H+ [extracellular] → alanine [cytosol] + H+ [cytosol]
   Genes: SLC36A1 or SLC36A4 or SLC36A3 or SLC36A2
   Evidence: PMID 12748860

868. Transport of Hydroxy-Proline
   alanine [extracellular] + Na+ [extracellular] + trans-4-hydroxy-L-proline [cytosol] → alanine [cytosol] + Na+ [cytosol] + trans-4-hydroxy-L-proline [extracellular]
   Genes: SLC1A4
   Evidence: PMID 14502423, 17475673

869. transport of trans-4-hydroxy-L-proline (cytosol to extracellular)
   chloride [extracellular] + 2 Na+ [extracellular] + trans-4-hydroxy-L-proline [extracellular] → chloride [cytosol] + 2 Na+ [cytosol] + trans-4-hydroxy-L-proline [cytosol]
   Genes: CLTRN and SLC6A20
   Evidence: PMID 19657969, 15632147, 18195088, 18400692, 19184091

870. Transport of Trans-4-Hydroxy-L-Proline
   trans-4-hydroxy-L-proline [extracellular] ⇌ trans-4-hydroxy-L-proline [mitochondria]

871. transport of alanine and chloride (cytosol to extracellular)
   alanine [extracellular] + chloride [extracellular] + 2 Na+ [extracellular] → alanine [cytosol] + chloride [cytosol] + 2 Na+ [cytosol]
   Genes: SLC6A14

872. transport of alanine (cytosol to extracellular)
   alanine [extracellular] + H+ [cytosol] + Na+ [extracellular] → alanine [cytosol] + H+ [extracellular] + Na+ [cytosol]
   Genes: SLC38A5

873. Alanine Transport by B0At3
   alanine [extracellular] + chloride [extracellular] + Na+ [extracellular] → alanine [cytosol] + chloride [cytosol] + Na+ [cytosol]
   Genes: CLTRN and SLC6A18

874. transport of chloride (cytosol to extracellular)
   chloride [extracellular] → chloride [cytosol]
   Genes: SLC26A7 or SLC26A9
   Evidence: PMID 12811560

875. transport of chloride (cytosol to extracellular)
   chloride [extracellular] + Na+ [extracellular] → chloride [cytosol] + Na+ [cytosol]
   Genes: SLC12A3

876. transport of chloride (cytosol to extracellular)
   chloride [extracellular] + HCO3- [cytosol] → chloride [cytosol] + HCO3- [extracellular]
   Genes: SLC4A1 or SLC26A4 or SLC26A3 or SLC4A9 or SLC4A3 or SLC4A2

877. transport of glutathionyl-leukotriene C4 (cytosol to extracellular)
   glutathionyl-leukotriene C4 [cytosol] + HCO3- [cytosol] + noradrenaline [extracellular] ⇌ glutathionyl-leukotriene C4 [extracellular] + HCO3- [extracellular] + noradrenaline [cytosol]
   Genes: SLCO1A2 or SLCO1B3
   Evidence: PMID 14579113

878. transport of glutathionyl-leukotriene C4 (cytosol to extracellular)
   glutathionyl-leukotriene C4 [cytosol] + HCO3- [cytosol] + serotonin [extracellular] ⇌ glutathionyl-leukotriene C4 [extracellular] + HCO3- [extracellular] + serotonin [cytosol]
   Genes: SLCO1A2 or SLCO1B3
   Evidence: PMID 14579113

879. transport of acetylcholine (cytosol to extracellular)
   acetylcholine [extracellular] + glutathionyl-leukotriene C4 [cytosol] + HCO3- [cytosol] ⇌ acetylcholine [cytosol] + glutathionyl-leukotriene C4 [extracellular] + HCO3- [extracellular]
   Genes: SLCO1A2 or SLCO1B3
   Evidence: PMID 14579113

880. transport of acetylcholine (cytosol to extracellular)
   acetylcholine [extracellular] + HCO3- [cytosol] + S-glutathionyl-2-4-dinitrobenzene [cytosol] ⇌ acetylcholine [cytosol] + HCO3- [extracellular] + S-glutathionyl-2-4-dinitrobenzene [extracellular]
   Genes: SLCO1B3
   Evidence: PMID 14579113

881. transport of acetylcholine (cytosol to extracellular)
   acetylcholine [extracellular] + HCO3- [cytosol] + S-glutathionyl-ethacrynic acid [cytosol] ⇌ acetylcholine [cytosol] + HCO3- [extracellular] + S-glutathionyl-ethacrynic acid [extracellular]
   Genes: SLCO1A2 or SLCO1B3
   Evidence: PMID 14579113

882. transport of acetylcholine and GSH (cytosol to extracellular)
   acetylcholine [extracellular] + GSH [cytosol] + HCO3- [cytosol] ⇌ acetylcholine [cytosol] + GSH [extracellular] + HCO3- [extracellular]
   Genes: SLCO1A2 and SLCO1B3
   Evidence: PMID 14579113

883. transport of acetylcholine (cytosol to extracellular)
   acetylcholine [cytosol] ⇌ acetylcholine [extracellular]
   Genes: SLC22A2 or SLC22A3 or SLC22A1
   Evidence: PMID 12883891

884. transport of acetylcholine (cytosol to extracellular)
   3 acetylcholine [cytosol] + 2 ATP [cytosol] + 2 H2O [cytosol] → 3 acetylcholine [extracellular] + 2 ADP [cytosol] + 2 H+ [cytosol] + 2 Pi [cytosol]
   Genes: SLC18A3

885. transport of acetylcholine (cytosol to nucleus)
   acetylcholine [cytosol] ⇌ acetylcholine [nucleus]

886. Resistance-Nodulation-Cell Division (Rnd) Tcdb:2.A.60.1.2
   20-HETE [extracellular] + GSH [cytosol] + HCO3- [cytosol] ⇌ 20-HETE [cytosol] + GSH [extracellular] + HCO3- [extracellular]
   Genes: SLCO2A1
   Evidence: PMID 11076394, 11076396, 14579113

887. Resistance-Nodulation-Cell Division (Rnd) Tcdb:2.A.60.1.5
   20-HETE [extracellular] + glutathionyl-leukotriene C4 [cytosol] + HCO3- [cytosol] ⇌ 20-HETE [cytosol] + glutathionyl-leukotriene C4 [extracellular] + HCO3- [extracellular]
   Genes: SLCO1B1
   Evidence: PMID 11076396, 14579113

888. Resistance-Nodulation-Cell Division (Rnd) Tcdb:2.A.60.1.5
   20-HETE [extracellular] + HCO3- [cytosol] + S-glutathionyl-2-4-dinitrobenzene [cytosol] ⇌ 20-HETE [cytosol] + HCO3- [extracellular] + S-glutathionyl-2-4-dinitrobenzene [extracellular]
   Genes: SLCO1B1
   Evidence: PMID 11076396, 14579113

889. Resistance-Nodulation-Cell Division (Rnd) Tcdb:2.A.60.1.5
   20-HETE [extracellular] + HCO3- [cytosol] + S-glutathionyl-ethacrynic acid [cytosol] ⇌ 20-HETE [cytosol] + HCO3- [extracellular] + S-glutathionyl-ethacrynic acid [extracellular]
   Genes: SLCO1B1
   Evidence: PMID 11076396, 14579113

890. Organic Anion Transporter 5 Utilized Transport
   20-HETE [extracellular] ⇌ 20-HETE [cytosol]
   Genes: SLC22A10
   Evidence: PMID 11023036, 12739169, 12856180, 12883891, 1554704, 18021224, 4553030, 793184, 8725559, 8781017

891. Transport of W-Hydroxyl Arachidonic Acid, Active Transport
   20-HETE [cytosol] + ATP [cytosol] + H2O [cytosol] → 20-HETE [extracellular] + ADP [cytosol] + H+ [cytosol] + Pi [cytosol]
   Evidence: PMID 24653705, 9831619, 5555776, 23104810

892. transport of noradrenaline (cytosol to extracellular)
   HCO3- [cytosol] + noradrenaline [extracellular] + S-glutathionyl-2-4-dinitrobenzene [cytosol] ⇌ HCO3- [extracellular] + noradrenaline [cytosol] + S-glutathionyl-2-4-dinitrobenzene [extracellular]
   Genes: SLCO1A2 or SLCO1B3
   Evidence: PMID 14579113

893. transport of noradrenaline (cytosol to extracellular)
   HCO3- [cytosol] + noradrenaline [extracellular] + S-glutathionyl-ethacrynic acid [cytosol] ⇌ HCO3- [extracellular] + noradrenaline [cytosol] + S-glutathionyl-ethacrynic acid [extracellular]
   Genes: SLCO1A2 or SLCO1B3
   Evidence: PMID 14579113

894. transport of serotonin (cytosol to extracellular)
   HCO3- [cytosol] + serotonin [extracellular] + S-glutathionyl-2-4-dinitrobenzene [cytosol] ⇌ HCO3- [extracellular] + serotonin [cytosol] + S-glutathionyl-2-4-dinitrobenzene [extracellular]
   Genes: SLCO1A2 or SLCO1B3
   Evidence: PMID 14579113

895. transport of serotonin (cytosol to extracellular)
   HCO3- [cytosol] + serotonin [extracellular] + S-glutathionyl-ethacrynic acid [cytosol] ⇌ HCO3- [extracellular] + serotonin [cytosol] + S-glutathionyl-ethacrynic acid [extracellular]
   Genes: SLCO1A2 or SLCO1B3
   Evidence: PMID 14579113

896. transport of dopamine and glutathionyl-leukotriene C4 (cytosol to extracellular)
   dopamine [extracellular] + glutathionyl-leukotriene C4 [cytosol] + HCO3- [cytosol] ⇌ dopamine [cytosol] + glutathionyl-leukotriene C4 [extracellular] + HCO3- [extracellular]
   Genes: SLCO1A2 or SLCO1B3
   Evidence: PMID 14579113

897. transport of dopamine (cytosol to extracellular)
   dopamine [extracellular] + HCO3- [cytosol] + S-glutathionyl-2-4-dinitrobenzene [cytosol] ⇌ dopamine [cytosol] + HCO3- [extracellular] + S-glutathionyl-2-4-dinitrobenzene [extracellular]
   Genes: SLCO1A2 or SLCO1B3
   Evidence: PMID 14579113

898. transport of dopamine (cytosol to extracellular)
   dopamine [extracellular] + HCO3- [cytosol] + S-glutathionyl-ethacrynic acid [cytosol] ⇌ dopamine [cytosol] + HCO3- [extracellular] + S-glutathionyl-ethacrynic acid [extracellular]
   Genes: SLCO1A2 or SLCO1B3
   Evidence: PMID 14579113

899. transport of dopamine and GSH (cytosol to extracellular)
   dopamine [extracellular] + GSH [cytosol] + HCO3- [cytosol] ⇌ dopamine [cytosol] + GSH [extracellular] + HCO3- [extracellular]
   Genes: SLCO1A2 and SLCO1B3
   Evidence: PMID 14579113

900. transport of dopamine (cytosol to extracellular)
   dopamine [cytosol] ⇌ dopamine [extracellular]
   Genes: SLC22A2 or SLC22A3 or SLC29A4 or SLC22A1
   Evidence: PMID 12883891

901. transport of dopamine (cytosol to extracellular)
   dopamine [extracellular] + 2 Na+ [extracellular] → dopamine [cytosol] + 2 Na+ [cytosol]
   Genes: SLC6A2 or SLC6A3

902. transport of dopamine (cytosol to extracellular)
   2 ATP [cytosol] + 3 dopamine [cytosol] + 2 H2O [cytosol] → 2 ADP [cytosol] + 3 dopamine [extracellular] + 2 H+ [cytosol] + 2 Pi [cytosol]
   Genes: SLC18A1 or SLC18A2

903. transport of dopamine (cytosol to extracellular)
   dopamine [extracellular] + Na+ [extracellular] → dopamine [cytosol] + Na+ [cytosol]
   Genes: SLC6A3

904. transport of dopamine (cytosol to mitochondria)
   dopamine [cytosol] + H+ [inner mitochondria] → dopamine [mitochondria] + H+ [mitochondria]
   Genes: SLC29A4

905. transport of dopamine (cytosol to Golgi apparatus)
   dopamine [cytosol] ⇌ dopamine [Golgi apparatus]
   Genes: SLC29A4

906. Dopa Transport by Ent4
   dopamine [extracellular] + H+ [extracellular] ⇌ dopamine [cytosol] + H+ [cytosol]
   Genes: SLC29A4

907. transport of GSH and histamine (cytosol to extracellular)
   GSH [cytosol] + HCO3- [cytosol] + histamine [extracellular] ⇌ GSH [extracellular] + HCO3- [extracellular] + histamine [cytosol]
   Genes: SLCO1A2 and SLCO1B3
   Evidence: PMID 14579113

908. transport of GSH and lithocholate (cytosol to extracellular)
   GSH [cytosol] + HCO3- [cytosol] + lithocholate [extracellular] ⇌ GSH [extracellular] + HCO3- [extracellular] + lithocholate [cytosol]
   Genes: SLCO1A2 and SLCO1B3
   Evidence: PMID 11076394, 11076396, 14579113

909. transport of GSH and taurolithocholate (cytosol to extracellular)
   GSH [cytosol] + HCO3- [cytosol] + taurolithocholate [extracellular] ⇌ GSH [extracellular] + HCO3- [extracellular] + taurolithocholate [cytosol]
   Genes: SLCO1A2 and SLCO1B3
   Evidence: PMID 11076394, 11076396, 14579113

910. transport of glycolithocholate and GSH (cytosol to extracellular)
   glycolithocholate [extracellular] + GSH [cytosol] + HCO3- [cytosol] ⇌ glycolithocholate [cytosol] + GSH [extracellular] + HCO3- [extracellular]
   Genes: SLCO1A2 and SLCO1B3
   Evidence: PMID 11076394, 11076396, 14579113

911. transport of glutathionyl-leukotriene C4 (cytosol to extracellular)
   glutathionyl-leukotriene C4 [cytosol] + glycolithocholate [extracellular] + HCO3- [cytosol] ⇌ glutathionyl-leukotriene C4 [extracellular] + glycolithocholate [cytosol] + HCO3- [extracellular]
   Genes: SLCO1A2 and SLCO1B3
   Evidence: PMID 11076394, 11076396, 14579113